# De Novo Triacylglycerol Biosynthesis TG(18:0/18:2(9Z,12Z)/22:1(13Z)) (SMP0089897, PW090917)

Organism: Rattus norvegicus
Category: Metabolic

## Summary
A triglyceride (TG, triacylglycerol, TAG, or triacylglyceride) is an ester derived from glycerol and three fatty acids. Triglycerides are the main constituents of body fat in humans and other animals, as well as vegetable fat. They are also present in the blood to enable the bidirectional transference of adipose fat and blood glucose from the liver, and are a major component of human skin oils (Wikipedia). De novo biosynthesis of triglycerides is also known as the phosphatidic acid pathway, and it is mainly associated with the liver and adipose tissue. All membrane-localized enzymes are coloured dark green in the image. First, dihydroxyacetone phosphate (or glycerone phosphate) from glycolysis is used by the cytosolic enzyme glycerol-3-phosphate dehydrogenase [NAD(+)] to synthesize sn-glycerol 3-phosphate. Second, the mitochondrial outer membrane enzyme glycerol-3-phosphate acyltransferase esterifies an acyl-group to the sn-1 position of sn-glycerol 3-phosphate to form 1-acyl-sn-glycerol 3-phosphate (lysophosphatidic acid or LPA). The next three steps are localized to the endoplasmic reticulum membrane. The enzyme 1-acyl-sn-glycerol-3-phosphate acyltransferase converts LPA into phosphatidic acid (1,2-diacyl-sn-glycerol 3-phosphate) by esterifying an acyl-group to the sn-2 position of the glycerol backbone. Next, magnesium-dependent phosphatidate phosphatase catalyzes the conversion of phosphatidic acid into diacylglycerol. Last, the enzyme diacylglycerol O-acyltransferase synthesizes triacylglycerol from diacylglycerol and a fatty acyl-CoA.

## Reactions and transport
1. NADH + Dihydroxyacetone phosphate + Hydrogen Ion => NAD + Glycerol 3-phosphate; enzyme: Glycerol-3-phosphate dehydrogenase [NAD(+)], cytoplasmic (Gpd1l)
2. Stearoyl-CoA + Glycerol 3-phosphate => Coenzyme A + LPA(18:0/0:0); enzyme: Glycerol-3-phosphate acyltransferase 2, mitochondrial (Gpat2)
3. Transport: LPA(18:0/0:0) [Mitochondrial Outer Membrane] => LPA(18:0/0:0) [Endoplasmic Reticulum Membrane]
4. Linoleoyl-CoA + LPA(18:0/0:0) => Coenzyme A + PA(18:0/18:2(9Z,12Z)); enzyme: 1-acylglycerol-3-phosphate O-acyltransferase 1
5. Water + PA(18:0/18:2(9Z,12Z)) => DG(18:0/18:2(9Z,12Z)/0:0) + Phosphate; enzyme: Lipin 2
6. DG(18:0/18:2(9Z,12Z)/0:0) + Erucoyl-CoA => Coenzyme A + TG(18:0/18:2(9Z,12Z)/22:1(13Z)); enzyme: Diacylglycerol O-acyltransferase (Dgat1)

## Linked pathways
Glycolysis via Dihydroxyacetone phosphate

## Proteins
Glycerol-3-phosphate dehydrogenase [NAD(+)] (Gpd1l, D3ZAP9); Glycerol-3-phosphate acyltransferase 2, mitochondrial (Gpat2, D3ZI76); 1-acylglycerol-3-phosphate O-acyltransferase 1; Lipin 2; Diacylglycerol O-acyltransferase 1 (Dgat1, Q9ERM3)

## Metabolites
Coenzyme A; DG(18:0/18:2(9Z,12Z)/0:0); Dihydroxyacetone phosphate; Erucoyl-CoA; Glycerol 3-phosphate; Hydrogen Ion; LPA(18:0/0:0); Linoleoyl-CoA; NAD; NADH; PA(18:0/18:2(9Z,12Z)); Phosphate; Stearoyl-CoA; TG(18:0/18:2(9Z,12Z)/22:1(13Z)); Water